One subsystem of Path2Models BMID000000142056, a genome-scale metabolic model of Desulfovibrio piezophilus (strain DSM 21447 / JCM 15486 / C1TLV30): 6 reactions and 5 genes.
The model assigns no subsystems; reactions are grouped by the KEGG pathway of their KEGG reaction, so a group may be only a fragment of its pathway. Arrows are two-way because the pipeline did not curate directions.

- 2 H(+) + succinate(2-) + NADPH <-> 4-oxobutanoate + H2O + NADP(+) in the intracellular. Succinate-semialdehyde:NADP+ oxidoreductase (EC 1.2.1.16, 1.2.1.79), encoded by BN4_11327. KEGG R00714.
- 2 H(+) + NADH(2-) + succinate(2-) <-> 4-oxobutanoate + H2O + NAD(+) in the intracellular. Succinate-semialdehyde:NAD+ oxidoreductase (EC 1.2.1.16, 1.2.1.24), encoded by BN4_11327. KEGG R00713.
- 3,4-dihydroxyphenylethyleneglycol + NAD(+) <-> H(+) + NADH(2-) + 3,4-dihydroxymandelaldehyde in the intracellular. 3,4-dihydroxyphenylethyleneglycol:NAD+ oxidoreductase (EC 1.1.1.1), encoded by BN4_11857. KEGG R04880.
- 2-oxoglutarate + L-tyrosine zwitterion <-> 3-(4-hydroxyphenyl)pyruvate + L-glutamate in the intracellular. L-tyrosine:2-oxoglutarate aminotransferase (EC 2.6.1.1, 2.6.1.5, 2.6.1.57, 2.6.1.9), encoded by BN4_12531 or BN4_12775 or BN4_11795. KEGG R00734.
- H(+) + H2O + dioxygen + L-tyrosine zwitterion <-> H(+) + NH4(+) + 3-(4-hydroxyphenyl)pyruvate + hydrogen peroxide in the intracellular. L-Tyrosine:oxygen oxidoreductase (deaminating) (EC 1.4.3.2), encoded by BN4_11795 or BN4_12531 or BN4_12775. KEGG R00729.
- pyruvate + L-tyrosine zwitterion <-> 3-(4-hydroxyphenyl)pyruvate + L-alanine zwitterion in the intracellular. L-tyrosine:pyruvate aminotransferase (EC 2.6.1.58), encoded by BN4_11795 or BN4_12531 or BN4_12775. KEGG R09254.

Genes: BN4_11327, BN4_11857, BN4_12531, BN4_12775, BN4_11795

Subsystem: Tyrosine metabolism